De Novo Triacylglycerol Biosynthesis TG(16:1(9Z)/14:0/18:1(11Z)) (SMP0150947)

Organism: Bos taurus
Category: Metabolite Pathway / Metabolic
Propagated by homology from SMP0016033

Description:
A triglyceride (TG, triacylglycerol, TAG, or triacylglyceride) is an ester derived from glycerol and three fatty acids. Triglycerides are the main constituents of body fat in humans and other animals, as well as vegetable fat. They are also present in the blood to enable the bidirectional transference of adipose fat and blood glucose from the liver, and are a major component of human skin oils. (Wikipedia) De novo biosynthesis of triglycerides is also known as the phosphatidic acid pathway, and it is mainly associated with the liver and adipose tissue. All membrane-localized enzymes are coloured dark green in the image. First, dihydroxyacetone phosphate (or glycerone phosphate) from glycolysis is used by the cytosolic enzyme glycerol-3-phosphate dehydrogenase [NAD(+)] to synthesize sn-glycerol 3-phosphate. Second, the mitochondrial outer membrane enzyme glycerol-3-phosphate acyltransferase esterifies an acyl-group to the sn-1 position of sn-glycerol 3-phosphate to form 1-acyl-sn-glycerol 3-phosphate (lysophosphatidic acid or LPA). The next three steps are localized to the endoplasmic reticulum membrane. The enzyme 1-acyl-sn-glycerol-3-phosphate acyltransferase converts LPA into phosphatidic acid (1,2-diacyl-sn-glycerol 3-phosphate) by esterifying an acyl-group to the sn-2 position of the glycerol backbone. Next, magnesium-dependent phosphatidate phosphatase catalyzes the conversion of phosphatidic acid into diacylglycerol. Last, the enzyme diacylglycerol O-acyltransferase synthesizes triacylglycerol from diacylglycerol and a fatty acyl-CoA.

Proteins:
Glycerol-3-phosphate dehydrogenase [NAD(+)], cytoplasmic (GPD1, Q5EA88)

Metabolites:
cis-Vaccenoyl-CoA; Coenzyme A; DG(16:1(9Z)/14:0/0:0); Dihydroxyacetone phosphate; Glycerol 3-phosphate; Hydrogen Ion; LysoPA(16:1(9Z)/0:0); NAD; NADH; PA(16:1(9Z)/14:0); Palmitoleyl-CoA; Phosphate; Tetradecanoyl-CoA ; TG(16:1(9Z)/14:0/18:1(11Z))[iso6]; Water

Reactions among these elements:
1. Dihydroxyacetone phosphate + NADH => Glycerol 3-phosphate + NAD; enzyme: Glycerol-3-phosphate dehydrogenase [NAD(+)], cytoplasmic (GPD1)
2. Palmitoleyl-CoA + Glycerol 3-phosphate => Coenzyme A + LysoPA(16:1(9Z)/0:0); enzyme: Glycerol-3-phosphate acyltransferase (GNPAT), glycerol-3-phosphate acyltransferase
3. LysoPA(16:1(9Z)/0:0) + Tetradecanoyl-CoA  => Coenzyme A + PA(16:1(9Z)/14:0); enzyme: 1-Acyl-sn-glycerol-3-phosphate acyltransferase
4. PA(16:1(9Z)/14:0) + Water => DG(16:1(9Z)/14:0/0:0) + Phosphate; enzyme: Phosphatidate phosphatase
5. DG(16:1(9Z)/14:0/0:0) + cis-Vaccenoyl-CoA => TG(16:1(9Z)/14:0/18:1(11Z))[iso6] + Coenzyme A; enzyme: Diacylglycerol O-acyltransferase

References:
PMID 16305752, PMID 16276094, PMID 11860120, PMID 19393038, PMID 11827942, PMID 12077321